Organism: Homo sapiens
Category: Metabolite Pathway / Metabolic

## Description
A triglyceride (TG, triacylglycerol, TAG, or triacylglyceride) is an ester derived from glycerol and three fatty acids. Triglycerides are the main constituents of body fat in humans and other animals, as well as vegetable fat. They are also present in the blood to enable the bidirectional transference of adipose fat and blood glucose from the liver, and are a major component of human skin oils. (Wikipedia) De novo biosynthesis of triglycerides is also known as the phosphatidic acid pathway, and it is mainly associated with the liver and adipose tissue. All membrane-localized enzymes are coloured dark green in the image. First, dihydroxyacetone phosphate (or glycerone phosphate) from glycolysis is used by the cytosolic enzyme glycerol-3-phosphate dehydrogenase [NAD(+)] to synthesize sn-glycerol 3-phosphate. Second, the mitochondrial outer membrane enzyme glycerol-3-phosphate acyltransferase esterifies an acyl-group to the sn-1 position of sn-glycerol 3-phosphate to form 1-acyl-sn-glycerol 3-phosphate (lysophosphatidic acid or LPA). The next three steps are localized to the endoplasmic reticulum membrane. The enzyme 1-acyl-sn-glycerol-3-phosphate acyltransferase converts LPA into phosphatidic acid (1,2-diacyl-sn-glycerol 3-phosphate) by esterifying an acyl-group to the sn-2 position of the glycerol backbone. Next, magnesium-dependent phosphatidate phosphatase catalyzes the conversion of phosphatidic acid into diacylglycerol. Last, the enzyme diacylglycerol O-acyltransferase synthesizes triacylglycerol from diacylglycerol and a fatty acyl-CoA.

## Proteins
Glycerol-3-phosphate acyltransferase 1, mitochondrial (GPAM, Q9HCL2); Glycerol-3-phosphate dehydrogenase [NAD(+)], cytoplasmic (GPD1, P21695); 1-acyl-sn-glycerol-3-phosphate acyltransferase alpha (AGPAT1, Q99943); Diacylglycerol O-acyltransferase 1 (DGAT1, O75907); Phosphatidate phosphatase LPIN1 (LPIN1, Q14693)

## Metabolites
Anteisoheneicosanoyl-CoA; Coenzyme A; DG(10:0/a-21:0/0:0); Decanoyl-CoA; Dihydroxyacetone phosphate; Glycerol 3-phosphate; Hydrogen Ion; Isotetradecanoyl-CoA; LPA(10:0/0:0); NAD; NADH; PA(10:0/a-21:0); Phosphate; TG(10:0/a-21:0/i-14:0); Water

## Reactions
1. NADH + Dihydroxyacetone phosphate + Hydrogen Ion => NAD + Glycerol 3-phosphate; enzyme: Glycerol-3-phosphate dehydrogenase [NAD(+)], cytoplasmic (GPD1)
2. Decanoyl-CoA + Glycerol 3-phosphate => Coenzyme A + LPA(10:0/0:0); enzyme: Glycerol-3-phosphate acyltransferase 1, mitochondrial (GPAM)
3. Anteisoheneicosanoyl-CoA + LPA(10:0/0:0) => Coenzyme A + PA(10:0/a-21:0); enzyme: 1-acyl-sn-glycerol-3-phosphate acyltransferase alpha (AGPAT1)
4. Water + PA(10:0/a-21:0) => DG(10:0/a-21:0/0:0) + Phosphate; enzyme: Phosphatidate phosphatase LPIN1 (LPIN1)
5. Isotetradecanoyl-CoA + DG(10:0/a-21:0/0:0) => Coenzyme A + TG(10:0/a-21:0/i-14:0); enzyme: Diacylglycerol O-acyltransferase 1 (DGAT1)

## Linked pathways
Glycolysis via Dihydroxyacetone phosphate

## References
PMID 18238778, PMID 21873652, PMID 16214399, PMID 8944226, PMID 24549054, PMID 7772607, PMID 14702039, PMID 17974005

Pathway: De Novo Triacylglycerol Biosynthesis TG(10:0/a-21:0/i-14:0) (SMP0032028, PW032927)